Reactions with no subsystem in an organism or community that the file does not name
Subsystem of bin.7.orig (franciscozorrilla/metaGEM), a genome-scale metabolic model of an organism or community that the file does not name. It holds 12 reactions and 8 genes.

- NAD+ + 1-Propanol <=> H+ + NADH + Propanal in the cytosol. Alcohol dehydrogenase (propanol) (EC 1.1.1.202), encoded by NODE_3977_length_1576_cov_2_361604.
- NADP+ + Butanol => Butanal + H+ + NADPH in the cytosol. Alcohol dehydrogenase (butanol) NADP depnedent (EC 1.1.1, 1.1.1.-, 1.1.1.1), encoded by NODE_1325_length_3063_cov_2_682181.
- L-Glutamate + Mercaptopyruvate => 2-Oxoglutarate + L-Cysteine in the cytosol. Cysteine transaminase irreversible (EC 2.6.1.3), no gene assigned.
- L-Cysteine + H+ + NADPH => L-Alanine + Hydrogen sulfide + NADP+ in the cytosol. Cysteine lyase (nadph), encoded by NODE_4992_length_1393_cov_1_996263.
- 0.000215957 10-Formyltetrahydrofolate + 0.497466 L-Alanine + 0.000215957 S-Adenosyl-L-methionine + 0.286451 L-Arginine + 0.233442 L-Asparagine + 0.233442 L-Aspartate + 52.4155 ATP + 0.00504062 Calcium + 0.00504062 Chloride + 0.000557809 CoA + 9.68419e-05 Co2+ + 0.129292 CTP + 0.000686609 Cu2+ + 0.0886878 L-Cysteine + 0.0253397 DATP + 0.0261638 DCTP + 0.0261638 DGTP + 0.0253397 DTTP + 0.000215957 FAD + 0.00650293 Fe2+ + 0.00756142 Fe3+ + 0.254849 L-Glutamine + 0.254849 L-Glutamate + 0.59329 Glycine + 0.208303 GTP + 47.0666 H2O + 0.0917461 L-Histidine + 0.281354 L-Isoleucine + 0.189029 Potassium + 0.436303 L-Leucine + 0.332324 L-Lysine + 0.148832 L-Methionine + 0.00840103 Magnesium + 0.000215957 5,10-Methylenetetrahydrofolate + 0.000669178 Mn2+ + 9.68419e-05 Menaquinol 8 + 0.00177318 NAD+ + 0.000432883 NADP+ + 0.179414 L-Phenylalanine + 0.214074 L-Proline + 0.000215957 Pyridoxal 5'-phosphate + 0.000215957 Riboflavin + 0.208977 L-Serine + 0.004201 Sulfate + 0.000215957 5,6,7,8-Tetrahydrofolate + 0.000215957 Thiamine diphosphate + 0.245675 L-Threonine + 0.0550478 L-Tryptophan + 0.133541 L-Tyrosine + 0.0968419 Undecaprenyl-diphospho-N-acetylmuramoyl-(N-acetylglucosamine)-L-ala-D-glu-meso-2,6-diaminopimeloyl-D-ala-D-ala + 0.139553 UTP + 0.409798 L-Valine + 0.000330231 Zinc => 52.2462 ADP + 52.2462 H+ + 52.242 Phosphate + 0.749462 Diphosphate in the cytosol. Biomass reaction, no gene assigned.
- H+ + NADPH + Flavodoxin (oxidized) - obsolete => NADP+ + Flavodoxin (reduced) - obsolete in the cytosol. Flavodoxin reductase (NADPH) (EC 1.19.1.1, 1.19.1.), encoded by NODE_2913_length_1864_cov_2_533997.
- 5-Formamido-1-(5-phospho-D-ribosyl)imidazole-4-carboxamide => H2O + IMP in the cytosol. IMP cyclohydrolase (EC 3.5.4.10), encoded by NODE_7795_length_1098_cov_3_731544.
- CTP + 3-Deoxy-D-manno-2-octulosonate => CMP-3-deoxy-D-manno-octulosonate + Diphosphate in the cytosol. KDOCT (EC 2.7.7.38), no gene assigned.
- H+ + Hydrogen peroxide + NADH => 2 H2O + NAD+ in the cytosol. NADH peroxidase (EC 1.11.1.1), no gene assigned.
- H+ + NADH + O2 => Hydrogen peroxide + NAD+ in the cytosol. NADH oxidase (EC 1.6.3.3), encoded by NODE_3511_length_1693_cov_3_085470.
- H+ + NADH + 2 NADP+ + Ferredoxin (reduced form 4:2) => NAD+ + 2 NADPH + Ferredoxin (oxidized form 4:2) in the cytosol. Ferredoxin : nadp reductase, encoded by NODE_6153_length_1243_cov_3_765152.
- CoA + Pyruvate + Ferredoxin (oxidized form 4:2) <=> Acetyl-CoA + CO2 + H+ + Ferredoxin (reduced form 4:2) in the cytosol. Pyruvate synthase, encoded by NODE_1873_length_2425_cov_3_568354.